One subsystem of Suppl1_candida_albicans_GSMM (mohammadmirhakkak/Calbicans_LRhamnosus_EpithelialCells_Interaction), a genome-scale metabolic model of an organism or community that the file does not name: 9 reactions.
The model file names no subsystems; reactions are grouped by the subsystem or pathway that their identifiers have in BiGG, VMH, KEGG or MetaCyc, so a group may be only a fragment of its pathway.

reaction | equation | compartment | EC | gene rule | PMID
rxn11656 | NADH + oxygen + ethylbenzene <=> H2O + NAD(+) + (S)-1-phenylethanol | cytosol | - | - | -
rxn03740 | NADH + oxygen + ethylbenzene <=> NAD(+) + cis-1,2-dihydro-3-ethylcatechol | cytosol | - | - | -
cis-1,2-Dihydro-3-ethylcatechol:NAD+ oxidoreductase | NAD(+) + cis-1,2-dihydro-3-ethylcatechol <=> NADH + 3-ethylcatechol | cytosol | - | - | -
rxn03716 | oxygen + 3-ethylcatechol <=> 2-Hydroxy-6-oxo-octa-2,4-dienoate | cytosol | - | - | -
2-Hydroxy-6-oxo-octa-2,4-dienoate acylhydrolase | H2O + 2-Hydroxy-6-oxo-octa-2,4-dienoate <=> propionate + 2-oxopent-4-enoate | cytosol | - | - | -
(S)-1-phenylethanol:NAD+ oxidoreductase | NAD(+) + (S)-1-phenylethanol <=> NADH + acetophenone | cytosol | - | - | -
acetophenone:carbon-dioxide ligase (ADP-forming) | H2O + 2 ATP + bicarbonate + acetophenone <=> 2 ADP + 2 phosphate + 3-oxo-3-phenylpropanoate | cytosol | - | - | -
benzoyl acetate: CoA ligase | ATP + CoA + 3-oxo-3-phenylpropanoate <=> diphosphate + AMP + 3-oxo-3-phenylpropionyl-CoA | cytosol | - | - | -
rxn03796 | CoA + 3-oxo-3-phenylpropionyl-CoA => acetyl-CoA + benzoyl-CoA | cytosol | - | - | -

Subsystem: Ethylbenzene degradation